One subsystem of Klebsiella_1 (cgj-tang/MAMBO_MCMC_run), a genome-scale metabolic model of an organism or community that the file does not name: 29 reactions and 41 genes.
The model file names no subsystems; reactions are grouped by the subsystem or pathway that their identifiers have in BiGG, VMH, KEGG or MetaCyc, so a group may be only a fragment of its pathway.

1. L-Homoserine:NADP+ oxidoreductase, EC 1.1.1.3
   NADP + L-Homoserine <=> NADPH + H+ + L-Aspartate4-semialdehyde  (cytosol_0)
   Genes: (kb|g.2716.peg.4179) or (kb|g.2716.peg.3621)

2. L-Homoserine:NAD+ oxidoreductase, EC 1.1.1.3
   NAD + L-Homoserine <=> NADH + H+ + L-Aspartate4-semialdehyde  (cytosol_0)
   Genes: (kb|g.2716.peg.4179) or (kb|g.2716.peg.3621)

3. D-Glycerate:NADP+ 2-oxidoreductase, EC 1.1.1.26, 1.1.1.29, 1.1.1.81
   NAD + Glycerate <=> NADH + H+ + Hydroxypyruvate  (cytosol_0)
   Genes: kb|g.2716.peg.2983

4. D-Glycerate:NADP+ 2-oxidoreductase, EC 1.1.1.79, 1.1.1.81
   NADP + Glycerate <=> NADPH + H+ + Hydroxypyruvate  (cytosol_0)
   Genes: kb|g.2716.peg.2983

5. L-Serine:pyruvate aminotransferase, EC 2.6.1.51
   Pyruvate + L-Serine <=> L-Alanine + Hydroxypyruvate  (cytosol_0)
   Genes: (kb|g.2716.peg.1363) and (kb|g.2716.peg.1363)

6. L-Cystathionine Lysteine-lyase (deaminating), EC 4.4.1.1
   H2O + Cystathionine => NH3 + L-Cysteine + 2-Oxobutyrate  (cytosol_0)
   Genes: kb|g.2716.peg.4651

7. 3-Phosphoserine:2-oxoglutarate aminotransferase, EC 2.6.1.52
   2-Oxoglutarate + phosphoserine <=> L-Glutamate + 3-Phosphonooxypyruvate  (cytosol_0)
   Genes: kb|g.2716.peg.2461

8. 3-Phospho-D-glycerate:NAD+ 2-oxidoreductase, EC 1.1.1.95
   NAD + 3-Phosphoglycerate <=> NADH + H+ + 3-Phosphonooxypyruvate  (cytosol_0)
   Genes: (kb|g.2716.peg.846) or (kb|g.2716.peg.2290) or (kb|g.2716.peg.3421) or (kb|g.2716.peg.398) or (kb|g.2716.peg.1585) or (kb|g.2716.peg.4621) or (kb|g.2716.peg.2760)

9. ATP:L-homoserine O-phosphotransferase, EC 2.7.1.39
   ATP + L-Homoserine <=> ADP + O-Phospho-L-homoserine  (cytosol_0)
   Genes: kb|g.2716.peg.3454

10. O-Phospho-L-homoserine phospho-lyase (adding water), EC 4.2.3.1, 4.2.99.2
   H2O + O-Phospho-L-homoserine <=> Phosphate + H+ + L-Threonine  (cytosol_0)
   Genes: kb|g.2716.peg.3356

11. L-Threonine acetaldehyde-lyase, EC 4.1.2.5
   L-Threonine <=> Glycine + Acetaldehyde  (cytosol_0)
   Genes: kb|g.2716.peg.2556

12. glycine:lipoylprotein oxidoreductase (decarboxylating and, EC 1.4.4.2
   Glycine + H+ + Lipoylprotein => CO2 + S-Aminomethyldihydrolipoylprotein  (cytosol_0)
   Genes: kb|g.2716.peg.4507

13. S-aminomethyldihydrolipoylprotein:(6S)-tetrahydrofolate, EC 2.1.2.10
   Tetrahydrofolate + S-Aminomethyldihydrolipoylprotein => NH3 + 5-10-Methylenetetrahydrofolate + Dihydrolipolprotein  (cytosol_0)
   Genes: (kb|g.2716.peg.4922) and (kb|g.2716.peg.4233)

14. 5,10-Methylenetetrahydrofolate:glycine hydroxymethyltransferase, EC 2.1.2.1
   H2O + Glycine + 5-10-Methylenetetrahydrofolate <=> L-Serine + Tetrahydrofolate  (cytosol_0)
   Genes: kb|g.2716.peg.805

15. L-Serine hydro-lyase (adding indoleglycerol-phosphate), EC 4.2.1.20
   L-Serine + Indoleglycerol phosphate => H2O + L-Tryptophan + Glyceraldehyde3-phosphate  (cytosol_0)
   Genes: (kb|g.2716.peg.2732) and (kb|g.2716.peg.2295)

16. L-serine ammonia-lyase, EC 4.2.1.13, 4.3.1.17, 4.3.1.19
   L-Serine => NH3 + Pyruvate  (cytosol_0)
   Genes: ((kb|g.2716.peg.106) or (kb|g.2716.peg.4248)) and ((kb|g.2716.peg.106) or (kb|g.2716.peg.4248))

17. dihydrolipoylprotein:NAD+ oxidoreductase, EC 1.8.1.4
   NAD + Dihydrolipolprotein <=> NADH + H+ + Lipoylprotein  (cytosol_0)
   Genes: (kb|g.2716.peg.3035) or ((kb|g.2716.peg.4922) and unknown genes or ((kb|g.2716.peg.4922) and (kb|g.2716.peg.4507))

18. Succinyl-CoA:glycine C-succinyl-transferase(decarboxylating), EC 2.3.1.29
   Acetyl-CoA + Glycine <=> CoA + L-2-Amino-acetoacetate  (cytosol_0)
   Genes: kb|g.2716.peg.929

19. L-Threonine:NAD+ oxidoreductase, EC 1.1.1.103
   NAD + L-Threonine <=> NADH + H+ + L-2-Amino-acetoacetate  (cytosol_0)
   Genes: kb|g.2716.peg.30

20. L-threonine ammonia-lyase, EC 4.3.1.19
   L-Threonine => NH3 + 2-Oxobutyrate  (cytosol_0)
   Genes: (kb|g.2716.peg.478) or (kb|g.2716.peg.4145)

21. ATP:L-aspartate 4-phosphotransferase, EC 2.7.2.4
   ATP + L-Aspartate + H+ <=> ADP + 4-Phospho-L-aspartate  (cytosol_0)
   Genes: (kb|g.2716.peg.4179) or (kb|g.2716.peg.4265) or (kb|g.2716.peg.3621)

22. L-Aspartate-4-semialdehyde:NADP+ oxidoreductase (phosphorylating), EC 1.2.1.11
   NADPH + 4-Phospho-L-aspartate => NADP + Phosphate + L-Aspartate4-semialdehyde  (cytosol_0)
   Genes: (kb|g.2716.peg.1139) or (kb|g.2716.peg.599) or (kb|g.2716.peg.2631)

23. ATP:(R)-glycerate 3-phosphotransferase, EC 2.7.1.31
   ATP + Glycerate <=> ADP + 3-Phosphoglycerate  (cytosol_0)
   Genes: (kb|g.2716.peg.2504) or (kb|g.2716.peg.5016)

24. L-O-Phosphoserine phosphohydrolase, EC 3.1.3.3
   H2O + phosphoserine => Phosphate + L-Serine + H+  (cytosol_0)
   Genes: (kb|g.2716.peg.2024) or (kb|g.2716.peg.3295) or (kb|g.2716.peg.3931)

25. choline dehydrogenase, EC 1.1.1.1
   NAD + Choline <=> NADH + H+ + Betaine aldehyde  (cytosol_0)
   Genes: kb|g.2716.peg.3041

26. p-cumic alcohol:NAD+ oxidoreductase, EC 1.2.1.8
   H2O + NAD + Betaine aldehyde => NADH + 2 H+ + BET  (cytosol_0)
   Genes: kb|g.2716.peg.3191

27. p-Cumic alcohol:NADP+ oxidoreductase, EC 1.2.1.8
   H2O + NADP + Betaine aldehyde => NADPH + 2 H+ + BET  (cytosol_0)
   Genes: kb|g.2716.peg.3191

28. 1 Aminopropan 2 ol NAD oxidoreductase, EC 1.1.1.75
   NAD + 1-Aminopropan-2-ol => NADH + H+ + Aminoacetone  (cytosol_0)
   Genes: unknown gene

29. Aminoacetone:oxygen oxidoreductase(deaminating)(flavin-containing), EC 1.4.3.21, 1.4.3.4
   H2O + O2 + Aminoacetone => NH3 + H2O2 + 2-Oxopropanal  (cytosol_0)
   Genes: kb|g.2716.peg.2485

Subsystem: Glycine, serine and threonine metabolism